Pathway: Metabolic pathways - Labrus mixtus (cuckoo wrasse) (part 9 of 13)
KEGG pathway lmix01100
Organism: Labrus mixtus (cuckoo wrasse) (Eukaryotes > Animals > Fishes > other Teleostei)
Projected from a reference pathway through KEGG orthologs, so not all of it need apply to this organism.

Further reactions
  Heme O <=> Heme A. Heme O + H2O + 2 Acceptor <=> Heme A + 2 Reduced acceptor (R07412, EC 1.17.99.9). Catalysed by heme a synthase: cox15 (132975283).
  L-Proline <=> Hydroxyproline. L-Proline + 2-Oxoglutarate + Oxygen <=> Hydroxyproline + Succinate + CO2 (R01252, EC 1.14.11.2). Catalysed by prolyl 4-hydroxylase: 132954944, p4ha1b (132975469), p4ha3 (132980668), 132988034.
  Hydroxyproline <=> L-1-Pyrroline-3-hydroxy-5-carboxylate. Hydroxyproline + NAD+ <=> L-1-Pyrroline-3-hydroxy-5-carboxylate + NADH + H+ (R03291, EC 1.5.1.2). Catalysed by pyrroline-5-carboxylate reductase: pycr3, pycr1b, pycr1a.
  Hydroxyproline <=> L-1-Pyrroline-3-hydroxy-5-carboxylate. Hydroxyproline + NADP+ <=> L-1-Pyrroline-3-hydroxy-5-carboxylate + NADPH + H+ (R03293, EC 1.5.1.2). Catalysed by pyrroline-5-carboxylate reductase: pycr3, pycr1b, pycr1a.
  Hydroxyproline <=> L-1-Pyrroline-3-hydroxy-5-carboxylate. Hydroxyproline + Quinone <=> L-1-Pyrroline-3-hydroxy-5-carboxylate + Hydroquinone (R03295, EC 1.5.5.3). Catalysed by hydroxyproline dehydrogenase: prodh2 (132955558).
  alpha-D-Ribose 1-phosphate <=> D-Ribose 5-phosphate (R01057, EC 5.4.2.2, 5.4.2.7). Catalysed by phosphoglucomutase: pgm1, 132978899; phosphoglucomutase / phosphopentomutase: pgm2.
  UMP <=> UTP. UTP + H2O <=> UMP + Diphosphate (R00662, EC 3.6.1.9, 3.6.1.-). Catalysed by ectonucleotide pyrophosphatase/phosphodiesterase family member 1/3: enpp1, 132991392; putative bifunctional nucleoside triphosphate pyrophosphatase / methyltransferase: asmtl.
  UMP <=> Uridine. UMP + H2O <=> Uridine + Orthophosphate (R00963, EC 3.1.3.5). Catalysed by 5'-nucleotidase: 132955271, 132972953, nt5c2a, nt5c2b, nt5c1bb, nt5c1aa, nt5c2l1, 132993033.
  UMP <=> Uridine. UTP + Uridine <=> UDP + UMP (R00967). Catalysed by uridine kinase: uck2a, uck2b, si:ch211-243j20.2, uckl1b, uckl1a, uck1.
  UMP <=> Uridine. GTP + Uridine <=> GDP + UMP (R00968, EC 2.7.1.48). Catalysed by uridine kinase: uck2a, uck2b, si:ch211-243j20.2, uckl1b, uckl1a, uck1.
  UMP <=> Uridine. ITP + Uridine <=> IDP + UMP (R00970). Catalysed by uridine kinase: uck2a, uck2b, si:ch211-243j20.2, uckl1b, uckl1a, uck1.
  UMP <=> Uridine. dGTP + Uridine <=> dGDP + UMP (R01880). Catalysed by uridine kinase: uck2a, uck2b, si:ch211-243j20.2, uckl1b, uckl1a, uck1.
  UMP <=> Uridine. dTTP + Uridine <=> dTDP + UMP (R02097). Catalysed by uridine kinase: uck2a, uck2b, si:ch211-243j20.2, uckl1b, uckl1a, uck1.
  UMP <=> Uridine. dCTP + Uridine <=> dCDP + UMP (R02327). Catalysed by uridine kinase: uck2a, uck2b, si:ch211-243j20.2, uckl1b, uckl1a, uck1.
  UMP <=> Uridine. dUTP + Uridine <=> dUDP + UMP (R02332). Catalysed by uridine kinase: uck2a, uck2b, si:ch211-243j20.2, uckl1b, uckl1a, uck1.
  Riboflavin <=> FMN. FMN + H2O <=> Riboflavin + Orthophosphate (R00548, EC 3.1.3.2). Catalysed by tartrate-resistant acid phosphatase type 5: acp5a (132984744); low molecular weight phosphotyrosine protein phosphatase: acp1; lysosomal acid phosphatase: acp2 (132959603).
  FAD <=> FMN. FAD + H2O <=> AMP + FMN (R00160, EC 3.6.1.9). Catalysed by ectonucleotide pyrophosphatase/phosphodiesterase family member 1/3: enpp1, 132991392.
  Thiamin diphosphate <=> Thiamin monophosphate. Thiamin diphosphate + H2O <=> Thiamin monophosphate + Orthophosphate (R00615, EC 3.6.1.15). Catalysed by nucleoside-triphosphatase: ntpcr.
  Thiamin diphosphate <=> Thiamin triphosphate. Thiamin triphosphate + H2O <=> Thiamin diphosphate + Orthophosphate (R00618, EC 3.6.1.28). Catalysed by thiamine-triphosphatase: thtpa (132994344).
  Thiamin diphosphate <=> Thiamin triphosphate. Thiamin diphosphate + ADP <=> Thiamin triphosphate + AMP (R11319, EC 2.7.4.3). Catalysed by adenylate kinase: ak4, ak8, ak5, 132984556, ak2, ak1, ak7b.
  1-Phosphatidyl-D-myo-inositol <=> Inositol 1-phosphate. 1-Phosphatidyl-D-myo-inositol + H2O <=> Inositol 1-phosphate + 1,2-Diacyl-sn-glycerol (R03332, EC 3.1.4.11, 4.6.1.13). Catalysed by phosphatidylinositol phospholipase C, gamma-1: 132968389, plcg1; 1-phosphatidylinositol phosphodiesterase: si:dkey-266f7.9 (132991692); phosphatidylinositol phospholipase C, delta: 132955352, plcd4a, 132978758, plcd4b, plcd1a, plcd3a; phosphatidylinositol phospholipase C, beta: plcb3, 132975612, plcb1l, 132985197, plcb2; phosphatidylinositol phospholipase C, gamma-2: 132973138; phosphatidylinositol phospholipase C, epsilon: plce1; phosphatidylinositol phospholipase C, zeta: 132972677; phosphatidylinositol phospholipase C, eta: plch2b, plch1, plch2a.
  Inositol 1-phosphate <=> myo-Inositol. Inositol 1-phosphate + H2O <=> myo-Inositol + Orthophosphate (R01185, EC 3.1.3.25). Catalysed by myo-inositol-1(or 4)-monophosphatase: 132978491, impa1, 132994157, 132994218.
  myo-Inositol + CDP-diacylglycerol <=> 1-Phosphatidyl-D-myo-inositol. CDP-diacylglycerol + myo-Inositol <=> CMP + 1-Phosphatidyl-D-myo-inositol (R01802, EC 2.7.8.11). Catalysed by CDP-diacylglycerol--inositol 3-phosphatidyltransferase: cdipt (132995561).
  1-Phosphatidyl-D-myo-inositol <=> 1-Phosphatidyl-1D-myo-inositol 3-phosphate. ATP + 1-Phosphatidyl-D-myo-inositol <=> ADP + 1-Phosphatidyl-1D-myo-inositol 3-phosphate (R03362, EC 2.7.1.137, 2.7.1.154). Catalysed by phosphatidylinositol 3-kinase: pik3c3 (132958672); phosphatidylinositol-4-phosphate 3-kinase: pik3c2g (132972676), pik3c2a (132972916), pik3c2b (132977261).
  1-Phosphatidyl-D-myo-inositol <=> 1-Phosphatidyl-1D-myo-inositol 3-phosphate. 1-Phosphatidyl-1D-myo-inositol 3-phosphate + H2O <=> 1-Phosphatidyl-D-myo-inositol + Orthophosphate (R03363, EC 3.1.3.64, 3.1.3.67). Catalysed by myotubularin: mtm1 (132958817); phosphatidylinositol-3,4,5-trisphosphate 3-phosphatase and dual-specificity protein phosphatase PTEN: ptenb (132955978), 132975395.
  1-Phosphatidyl-D-myo-inositol <=> 1-Phosphatidyl-1D-myo-inositol 4-phosphate. 1-Phosphatidyl-1D-myo-inositol 4-phosphate + H2O <=> 1-Phosphatidyl-D-myo-inositol + Orthophosphate (R11680, EC 3.1.3.-). Catalysed by phosphatidylinositol 4-phosphatase: 132983291, sacm1la (132990735); phosphatidylinositol 4-phosphatase: inpp5f (132976000).
  1-Phosphatidyl-1D-myo-inositol 4-phosphate <=> 1-Phosphatidyl-D-myo-inositol 4,5-bisphosphate. 1-Phosphatidyl-D-myo-inositol 4,5-bisphosphate + H2O <=> 1-Phosphatidyl-1D-myo-inositol 4-phosphate + Orthophosphate (R04404, EC 3.1.3.36). Catalysed by inositol polyphosphate 5-phosphatase INPP5B/F: ocrl (132982138), inpp5b (132983735); inositol polyphosphate 5-phosphatase INPP5E: inpp5e (132974391); synaptojanin: synj1 (132987961).
  1-Phosphatidyl-1D-myo-inositol 4-phosphate <=> 1-Phosphatidyl-1D-myo-inositol 3,4-bisphosphate. ATP + 1-Phosphatidyl-1D-myo-inositol 4-phosphate <=> ADP + 1-Phosphatidyl-1D-myo-inositol 3,4-bisphosphate (R05795, EC 2.7.1.154). Catalysed by phosphatidylinositol-4-phosphate 3-kinase: pik3c2g, pik3c2a, pik3c2b.
  1-Phosphatidyl-1D-myo-inositol 3,4-bisphosphate <=> 1-Phosphatidyl-1D-myo-inositol 3-phosphate. 1-Phosphatidyl-1D-myo-inositol 3,4-bisphosphate + H2O <=> 1-Phosphatidyl-1D-myo-inositol 3-phosphate + Orthophosphate (R07299, EC 3.1.3.66). Catalysed by inositol polyphosphate-4-phosphatase: 132959797, inpp4aa, inpp4b.
  (GlcN)1 (Ino(acyl)-P)1 (Man)4 (EtN)1 (P)1 <=> (GlcN)1 (Ino(acyl)-P)1 (Man)4 (EtN)2 (P)2. Phosphatidylethanolamine + G00140 <=> 1,2-Diacyl-sn-glycerol + G00141 (R05923, EC 2.7.-.-). Catalysed by GPI ethanolamine phosphate transferase 2/3 subunit F: pigf; GPI ethanolamine phosphate transferase 3 subunit O: pigo.
  (GlcN)1 (Ino(acyl)-P)1 (Man)4 (EtN)2 (P)2 <=> (GlcN)1 (Ino(acyl)-P)1 (Man)4 (EtN)3 (P)3. Phosphatidylethanolamine + G00141 <=> 1,2-Diacyl-sn-glycerol + G00151 (R05924, EC 2.7.-.-). Catalysed by GPI ethanolamine phosphate transferase 2/3 subunit F: pigf; ethanolamine phosphate transferase 2 subunit G: pigg.
  Menaquinone <=> Menaquinol. Menaquinone + H+ + NADH <=> Menaquinol + NAD+ (R02964, EC 1.6.5.2). Catalysed by NAD(P)H dehydrogenase (quinone): nqo1 (132975198), 132987528.
  2-Polyprenyl-6-methoxyphenol <=> 2-Polyprenyl-6-methoxy-1,4-benzoquinone. 2-Polyprenyl-6-methoxyphenol + Oxygen <=> 2-Polyprenyl-6-methoxy-1,4-benzoquinone + H2O (R08773, EC 1.14.13.-). Catalysed by 4-hydroxy-3-polyprenylbenzoate 5-hydroxylase / 2-methoxy-6-polyprenylphenol 4-hydroxylase: coq6.
  2-Polyprenyl-6-methoxy-1,4-benzoquinone <=> 2-Polyprenyl-3-methyl-6-methoxy-1,4-benzoquinone. 2-Polyprenyl-6-methoxy-1,4-benzoquinone + S-Adenosyl-L-methionine <=> 2-Polyprenyl-3-methyl-6-methoxy-1,4-benzoquinone + S-Adenosyl-L-homocysteine (R08774). Catalysed by 2-methoxy-6-polyprenyl-1,4-benzoquinol methylase: coq5.
  L-Homocysteine <=> L-Methionine. S-Methyl-L-methionine + L-Homocysteine <=> 2 L-Methionine (R11063, EC 2.1.1.10). Catalysed by homocysteine S-methyltransferase: zgc:172121 (132956818).
  UDP-glucose <=> D-Glucose 1-phosphate. UDP-glucose + H2O <=> UMP + D-Glucose 1-phosphate (R00287, EC 3.6.1.9). Catalysed by ectonucleotide pyrophosphatase/phosphodiesterase family member 1/3: enpp1, 132991392.
  Sucrose <=> D-Glucose + D-Fructose. Sucrose + H2O <=> D-Fructose + D-Glucose (R00801, EC 3.2.1.20). Catalysed by maltase-glucoamylase: si; lysosomal alpha-glucosidase: gaa (132953938), gaa2 (132987662); neutral alpha-glucosidase C: ganc (132992826).
  D-Glucose 1-phosphate <=> alpha-D-Glucose 1,6-bisphosphate. 3-Phospho-D-glyceroyl phosphate + D-Glucose 1-phosphate <=> 3-Phospho-D-glycerate + alpha-D-Glucose 1,6-bisphosphate (R01660, EC 2.7.1.106). Catalysed by glucose-1,6-bisphosphate synthase: pgm2l1 (132980937).
  alpha,alpha-Trehalose <=> D-Glucose. alpha,alpha-Trehalose + H2O <=> 2 D-Glucose (R00010, EC 3.2.1.28). Catalysed by alpha,alpha-trehalase: treh (132980757).
  Cellobiose <=> D-Glucose. Cellobiose + H2O <=> 2 D-Glucose (R00306, EC 3.2.1.21). Catalysed by beta-glucosidase: gba3.
  Cellodextrin <=> Cellobiose. Cellodextrin + (n-2) H2O <=> (n-2) D-Glucose + Cellobiose (R02887, EC 3.2.1.21). Catalysed by beta-glucosidase: gba3.
  beta-D-Glucoside <=> D-Glucose. beta-D-Glucoside + H2O <=> D-Glucose + ROH (R03527, EC 3.2.1.21). Catalysed by beta-glucosidase: gba3.
  UDP-glucuronate <=> D-Glucuronate. UDP-glucuronate + H2O <=> UDP + D-Glucuronate (R08615, EC 2.4.1.17). Catalysed by glucuronosyltransferase: 132955050, 132958057, 132958058, 132972651, 132974747, 132974748, 132974749, 132975059, 132975071, 132975080, 132975089, 132978781, 132986983, 132986986, ugt5d1, 132987984.
  D-Glucuronolactone <=> D-Glucarate. D-Glucuronolactone + NAD+ + 2 H2O <=> D-Glucarate + NADH + H+ (R02957, EC 1.2.1.3). Catalysed by aldehyde dehydrogenase (NAD+): 132980126, 132980127, 132983287, aldh3a2b, aldh16a1; aldehyde dehydrogenase family 9 member A1: aldh9a1a.1, aldh9a1b; aldehyde dehydrogenase family 7 member A1: aldh7a1.
  L-Arabitol <=> L-Arabinose. L-Arabitol + NAD+ <=> L-Arabinose + NADH + H+ (R01758, EC 1.1.1.21). Catalysed by aldehyde reductase: 132956357.
  L-Arabitol <=> L-Arabinose. L-Arabitol + NADP+ <=> L-Arabinose + NADPH + H+ (R01759, EC 1.1.1.21). Catalysed by aldehyde reductase: 132956357.
  (GlcNAc)3 (Man)3 (Asn)1 <=> (GlcNAc)3 (LFuc)1 (Man)3 (Asn)1. GDP-L-fucose + G00014 <=> GDP + G10770 (R09319, EC 2.4.1.68). Catalysed by glycoprotein 6-alpha-L-fucosyltransferase: fut8b.
  (Gal)1 (GlcNAc)3 (LFuc)1 (Man)3 (Asn)1 <=> (Gal)1 (GlcNAc)2 (LFuc)1 (Man)3 (Asn)1. G13057 + H2O <=> N-Acetyl-D-glucosamine + G13058 (R09323, EC 3.2.1.52). Catalysed by hexosaminidase: hexd (132955996).
  Indole-3-acetaldehyde <=> Indole-3-acetate. Indole-3-acetaldehyde + NAD+ + H2O <=> Indole-3-acetate + NADH + H+ (R02678, EC 1.2.1.3). Catalysed by aldehyde dehydrogenase (NAD+): 132980126, 132980127, 132983287, aldh3a2b, aldh16a1; aldehyde dehydrogenase family 9 member A1: aldh9a1a.1, aldh9a1b; aldehyde dehydrogenase family 7 member A1: aldh7a1.
  L-Tryptophan <=> Indolepyruvate. L-Tryptophan + H2O + Oxygen <=> Indolepyruvate + Ammonia + Hydrogen peroxide (R00677, EC 1.4.3.2). Catalysed by L-amino-acid oxidase: 132978274, il4i1.
  3,4-Dihydroxyphenylacetaldehyde <=> 3,4-Dihydroxyphenylacetate. 3,4-Dihydroxyphenylacetaldehyde + NAD+ + H2O <=> 3,4-Dihydroxyphenylacetate + NADH + H+ (R03300, EC 1.2.1.5). Catalysed by aldehyde dehydrogenase (NAD(P)+): aldh3b1, aldh3b4.
  3,4-Dihydroxyphenylacetaldehyde <=> 3,4-Dihydroxyphenylacetate. 3,4-Dihydroxyphenylacetaldehyde + NADP+ + H2O <=> 3,4-Dihydroxyphenylacetate + NADPH + H+ (R03302, EC 1.2.1.5). Catalysed by aldehyde dehydrogenase (NAD(P)+): aldh3b1, aldh3b4.
  L-Formylkynurenine <=> Formylanthranilate. L-Formylkynurenine + H2O <=> Formylanthranilate + L-Alanine (R03936, EC 3.7.1.3). Catalysed by kynureninase: kynu.
  Formylanthranilate <=> Anthranilate. Formylanthranilate + H2O <=> Formate + Anthranilate (R00988, EC 3.5.1.9). Catalysed by arylformamidase: afmid.
  Anthranilate <=> L-Kynurenine. L-Kynurenine + H2O <=> Anthranilate + L-Alanine (R00987, EC 3.7.1.3). Catalysed by kynureninase: kynu.
  L-Kynurenine <=> 4-(2-Aminophenyl)-2,4-dioxobutanoate. L-Kynurenine + 2-Oxoglutarate <=> 4-(2-Aminophenyl)-2,4-dioxobutanoate + L-Glutamate (R01956, EC 2.6.1.7). Catalysed by kynurenine---oxoglutarate transaminase / cysteine-S-conjugate beta-lyase / glutamine---phenylpyruvate transaminase: 132957769, 132992328; kynurenine/2-aminoadipate aminotransferase: aadat.
  3-Hydroxyanthranilate <=> Cinnavalininate. 2 3-Hydroxyanthranilate + 4 Oxygen <=> Cinnavalininate + 2 Superoxide + 2 Hydrogen peroxide + 2 H+ (R02670, EC 1.11.1.6). Catalysed by catalase: cat.
  Nicotinate D-ribonucleotide <=> Nicotinate. Nicotinate D-ribonucleotide + Diphosphate + ADP + Orthophosphate <=> Nicotinate + 5-Phospho-alpha-D-ribose 1-diphosphate + ATP + H2O + H+ (R01724, EC 6.3.4.21). Catalysed by nicotinate phosphoribosyltransferase: naprt (132968435).
  1-Methylnicotinamide <=> N1-Methyl-4-pyridone-5-carboxamide. 1-Methylnicotinamide + Oxygen + H2O <=> N1-Methyl-4-pyridone-5-carboxamide + Hydrogen peroxide + H+ (R04085, EC 1.2.3.1). Catalysed by aldehyde oxidase: aox6.
  1-Methylnicotinamide <=> N1-Methyl-2-pyridone-5-carboxamide. 1-Methylnicotinamide + Oxygen + H2O <=> N1-Methyl-2-pyridone-5-carboxamide + Hydrogen peroxide + H+ (R08408, EC 1.2.3.1). Catalysed by aldehyde oxidase: aox6.
  Nicotinate D-ribonucleotide <=> Deamino-NAD+. Deamino-NAD+ + H2O <=> AMP + Nicotinate D-ribonucleotide (R03004, EC 3.6.1.22, 3.6.1.9). Catalysed by ectonucleotide pyrophosphatase/phosphodiesterase family member 1/3: enpp1, 132991392; NAD+ diphosphatase: nudt13 (132955678), nudt12 (132974752).
  Nicotinate D-ribonucleotide <=> Nicotinate D-ribonucleoside. Nicotinate D-ribonucleotide + H2O <=> Nicotinate D-ribonucleoside + Orthophosphate (R03346, EC 3.1.3.5). Catalysed by 5'-nucleotidase: 132955271, 132972953, nt5c2a, nt5c2b, nt5c1bb, nt5c1aa, nt5c2l1, 132993033.
  Nicotinate D-ribonucleoside <=> Nicotinate. Nicotinate D-ribonucleoside + Orthophosphate <=> Nicotinate + alpha-D-Ribose 1-phosphate + H+ (R02295, EC 2.4.2.1). Catalysed by purine-nucleoside phosphorylase: pnp5a, pnp6, pnp4a, 132979515, pnp4b.
  Nicotinate D-ribonucleotide <=> Nicotinate D-ribonucleoside. Nicotinate D-ribonucleotide + ADP <=> Nicotinate D-ribonucleoside + ATP (R03347, EC 2.7.1.173). Catalysed by nicotinamide/nicotinate riboside kinase: 132954459, mibp (132959669), mibp2 (132964347), nmrk1 (132974562), 132979462.
  NAD+ <=> Nicotinamide. NAD+ + H2O <=> Nicotinamide + ADP-ribose (R00102, EC 3.2.2.6). Catalysed by ADP-ribosyl cyclase 1: 132994156, 132994336, 132994519, 132994520, 132994522, 132994523, 132994524, 132994525; NAD(+) hydrolase SARM1: sarm1 (132980364).
  NAD+ <=> NADP+. ATP + NAD+ <=> ADP + NADP+ (R00104, EC 2.7.1.23). Catalysed by NAD+ kinase: nadkb (132979352), nadka (132989211), nadk2 (132992066).
  NAD+ <=> Nicotinamide. NAD+ + Histone N6-acetyl-L-lysine + H2O <=> Nicotinamide + Histone-L-lysine + O-Acetyl-ADP-ribose + H+ (R10633, EC 2.3.1.286). Catalysed by NAD-dependent protein deacetylase sirtuin 1: sirt1 (132976004); NAD-dependent protein deacetylase sirtuin 2: sirt2 (132979815); NAD-dependent protein deacetylase sirtuin 3: si:dkey-103i16.6 (132972353), sirt3 (132975086); NAD-dependent protein deacetylase/lipoamidase sirtuin 4: sirt4 (132977911); NAD-dependent protein deacetylase sirtuin 5: sirt5 (132968520), 132979200; NAD-dependent protein deacetylase sirtuin 6: sirt6 (132979016); NAD-dependent protein deacetylase sirtuin 7: sirt7 (132983785).
  NAD+ <=> Nicotinamide. NAD+ + Protein N6-acetyl-L-lysine + H2O <=> Nicotinamide + Protein lysine + O-Acetyl-ADP-ribose + H+ (R10634, EC 2.3.1.286). Catalysed by NAD-dependent protein deacetylase sirtuin 1: sirt1; NAD-dependent protein deacetylase sirtuin 2: sirt2; NAD-dependent protein deacetylase sirtuin 3: si:dkey-103i16.6, sirt3; NAD-dependent protein deacetylase/lipoamidase sirtuin 4: sirt4; NAD-dependent protein deacetylase sirtuin 5: sirt5, 132979200; NAD-dependent protein deacetylase sirtuin 6: sirt6; NAD-dependent protein deacetylase sirtuin 7: sirt7.
  NAD+ <=> NADP+. NADPH + NAD+ + H+ <=> NADP+ + NADH + H+ (R13176, EC 7.1.1.1). Catalysed by proton-translocating NAD(P)+ transhydrogenase: 132965332, nnt (132992404).
  dGDP <=> dGTP. dGTP + Pyruvate <=> dGDP + Phosphoenolpyruvate (R01858, EC 2.7.1.40). Catalysed by pyruvate kinase: pkmb, pkma, pklr.
  dGDP <=> dGMP. ATP + dGMP <=> ADP + dGDP (R02090, EC 2.7.4.8). Catalysed by guanylate kinase: guk1b, 132979252, 132979255.
  dCDP <=> dCMP. ATP + dCMP <=> ADP + dCDP (R01665, EC 2.7.4.14). Catalysed by UMP-CMP kinase: cmpk1; UMP-CMP kinase 2, mitochondrial: cmpk2.
  dCDP <=> dCMP. dCDP + H2O <=> dCMP + Orthophosphate (R01667, EC 3.6.1.12). Catalysed by dCTP diphosphatase: dctpp1.
  Links Enzyme N6-(lipoyl)lysine + 4-Methyl-2-oxopentanoate and [Dihydrolipoyllysine-residue (2-methylpropanoyl)transferase] S-(3-methylbutanoyl)dihydrolipoyllysine. 4-Methyl-2-oxopentanoate + Enzyme N6-(lipoyl)lysine <=> [Dihydrolipoyllysine-residue (2-methylpropanoyl)transferase] S-(3-methylbutanoyl)dihydrolipoyllysine + CO2 (R01702, EC 1.2.4.4). Catalysed by 2-oxoisovalerate dehydrogenase E1 component subunit alpha: bckdha; 2-oxoisovalerate dehydrogenase E1 component subunit beta: bckdhb.
  L-Arginine <=> N(omega)-Hydroxyarginine. L-Arginine + Oxygen + NADPH + H+ <=> N(omega)-Hydroxyarginine + NADP+ + H2O (R00558, EC 1.14.13.39). Catalysed by nitric-oxide synthase, brain: nos1 (132974356).
  N(omega)-Hydroxyarginine <=> Nitric oxide. NADPH + 2 N(omega)-Hydroxyarginine + 2 Oxygen + H+ <=> NADP+ + 2 Nitric oxide + 2 L-Citrulline + 2 H2O (R00111, EC 1.14.13.39). Catalysed by nitric-oxide synthase, brain: nos1.
  4-Guanidinobutanoate <=> 4-Aminobutanoate. L-Arginine + 4-Aminobutanoate <=> L-Ornithine + 4-Guanidinobutanoate (R01989, EC 2.1.4.1). Catalysed by glycine amidinotransferase: gatm.
  4-Aminobutanoate <=> Homocarnosine. Homocarnosine + H2O <=> 4-Aminobutanoate + L-Histidine (R01992, EC 3.4.13.18). Catalysed by cytosolic nonspecific dipeptidase: cndp2.
  4-Guanidinobutanoate <=> 4-Aminobutanoate. 4-Guanidinobutanoate + H2O <=> 4-Aminobutanoate + Urea (R01990, EC 3.5.3.7). Catalysed by taurocyamine/4-guanidinobutanoate/3-guanidinopropanoate hydrolase: agmat (132989997).
  D-Arginine <=> 5-Guanidino-2-oxopentanoate. D-Arginine + H2O + Oxygen <=> 5-Guanidino-2-oxopentanoate + Ammonia + Hydrogen peroxide (R02923, EC 1.4.3.3). Catalysed by D-amino-acid oxidase: 132974858.
  L-Citrulline <=> L-Arginine. 2 L-Arginine + 4 Oxygen + 3 NADPH + 3 H+ <=> 2 Nitric oxide + 2 L-Citrulline + 3 NADP+ + 4 H2O (R00557, EC 1.14.13.39). Catalysed by nitric-oxide synthase, brain: nos1.
  Pyridoxal phosphate <=> Pyridoxamine phosphate. Pyridoxamine phosphate + H2O + Oxygen <=> Pyridoxal phosphate + Ammonia + Hydrogen peroxide (R00277, EC 1.4.3.5). Catalysed by pyridoxamine 5'-phosphate oxidase: pnpo.
  Pyridoxamine phosphate <=> Pyridoxamine. ATP + Pyridoxamine <=> ADP + Pyridoxamine phosphate (R02493, EC 2.7.1.35). Catalysed by pyridoxine kinase: pdxkb, 132987228.
  Pyridoxamine phosphate <=> Pyridoxamine. Pyridoxamine + Orthophosphate <=> Pyridoxamine phosphate + H2O (R02494, EC 3.1.3.74). Catalysed by pyridoxal phosphatase: pdxp; pyridoxal phosphate phosphatase PHOSPHO2: phospho2.
  D-Gluconic acid <=> D-Glucono-1,5-lactone. D-Glucono-1,5-lactone + H2O <=> D-Gluconic acid (R01519, EC 3.1.1.17). Catalysed by gluconolactonase: rgn.
  D-Gluconic acid <=> 6-Phospho-D-gluconate. ATP + D-Gluconic acid <=> ADP + 6-Phospho-D-gluconate (R01737, EC 2.7.1.12). Catalysed by gluconokinase: 132974887.
  Tryptamine <=> Indole-3-acetaldehyde. Tryptamine + H2O + Oxygen <=> Indole-3-acetaldehyde + Ammonia + Hydrogen peroxide (R02173, EC 1.4.3.22, 1.4.3.4). Catalysed by monoamine oxidase: maoa, si:ch211-127i16.2; diamine oxidase: aoc1 (132994552).
  Pregnenolone <=> 3beta-Hydroxypregn-5-en-20-one sulfate. Pregnenolone + Sulfate <=> 3beta-Hydroxypregn-5-en-20-one sulfate + H2O (R08942, EC 3.1.6.2). Catalysed by steryl-sulfatase: sts.
  Pregnenolone <=> 3beta-Hydroxypregn-5-en-20-one sulfate. Pregnenolone + 3'-Phosphoadenylyl sulfate <=> 3beta-Hydroxypregn-5-en-20-one sulfate + Adenosine 3',5'-bisphosphate (R08978, EC 2.8.2.2). Catalysed by alcohol sulfotransferase: sult2st2, 132984307.
  17alpha-Hydroxyprogesterone <=> Androstenedione. 17alpha-Hydroxyprogesterone + [Reduced NADPH---hemoprotein reductase] + Oxygen <=> Androstenedione + Acetate + [Oxidized NADPH---hemoprotein reductase] + H2O (R08518, EC 1.14.14.32). Catalysed by steroid 17alpha-monooxygenase / 17alpha-hydroxyprogesterone deacetylase: 132958106, cyp17a1.
  Androstenedione <=> 11beta-Hydroxyandrost-4-ene-3,17-dione. 2 Reduced adrenal ferredoxin + Androstenedione + Oxygen + 2 H+ <=> 11beta-Hydroxyandrost-4-ene-3,17-dione + 2 Oxidized adrenal ferredoxin + H2O (R02725, EC 1.14.15.4). Catalysed by steroid 11beta-monooxygenase: 132983189.
  11beta-Hydroxyandrost-4-ene-3,17-dione <=> Adrenosterone. 11beta-Hydroxyandrost-4-ene-3,17-dione + NADP+ <=> Adrenosterone + NADPH + H+ (R04758, EC 1.1.1.146). Catalysed by corticosteroid 11-beta-dehydrogenase isozyme 1: hsd11b1la.
  Androstenedione <=> 5alpha-Androstane-3,17-dione. 5alpha-Androstane-3,17-dione + NADP+ <=> Androstenedione + NADPH + H+ (R10242, EC 1.3.1.22). Catalysed by 3-oxo-5-alpha-steroid 4-dehydrogenase 1: srd5a1; 3-oxo-5-alpha-steroid 4-dehydrogenase 2: srd5a2b, 132993738, 132993986, 132994458; 3-oxo-5-alpha-steroid 4-dehydrogenase 3 / polyprenol reductase: srd5a3.
  5alpha-Androstane-3,17-dione <=> Dihydrotestosterone. 5alpha-Androstane-3,17-dione + NADPH + H+ <=> Dihydrotestosterone + NADP+ (R13220, EC 1.1.1.64). Catalysed by testosterone 17beta-dehydrogenase (NADP+): hsd17b3.
  Androsterone <=> 5alpha-Androstane-3,17-dione. Androsterone + NAD+ <=> 5alpha-Androstane-3,17-dione + NADH + H+ (R02476, EC 1.1.1.-). Catalysed by 11-cis-retinol dehydrogenase / 3alpha-hydroxysteroid dehydrogenase: rdh5.
  Androsterone <=> Androsterone glucuronide. Androsterone + UDP-glucuronate <=> Androsterone glucuronide + UDP (R02478, EC 2.4.1.17). Catalysed by glucuronosyltransferase: 132955050, 132958057, 132958058, 132972651, 132974747, 132974748, 132974749, 132975059, 132975071, 132975080, 132975089, 132978781, 132986983, 132986986, ugt5d1, 132987984.
  Progesterone <=> 5beta-Pregnane-3,20-dione. 5beta-Pregnane-3,20-dione + Acceptor <=> Progesterone + Reduced acceptor (R02215, EC 1.3.99.6). Catalysed by 3-oxo-5-beta-steroid 4-dehydrogenase: 132956540, 132972786, 132972800.
  Progesterone <=> 11beta-Hydroxyprogesterone. Progesterone + 2 Reduced ferredoxin + Oxygen + 2 H+ <=> 11beta-Hydroxyprogesterone + 2 Oxidized ferredoxin + H2O (R02218, EC 1.14.15.4). Catalysed by steroid 11beta-monooxygenase: 132983189.
  11beta-Hydroxyprogesterone <=> Corticosterone. 11beta-Hydroxyprogesterone + [Reduced NADPH---hemoprotein reductase] + Oxygen <=> Corticosterone + [Oxidized NADPH---hemoprotein reductase] + H2O (R03849, EC 1.14.14.16). Catalysed by steroid 21-monooxygenase: cyp21a2.
  Progesterone <=> 5beta-Pregnane-3,20-dione. Progesterone + NADPH + H+ <=> 5beta-Pregnane-3,20-dione + NADP+ (R02219, EC 1.3.1.3). Catalysed by 3-oxo-5-beta-steroid 4-dehydrogenase: 132956540, 132972786, 132972800.
  Dehydroepiandrosterone <=> Dehydroepiandrosterone sulfate. Dehydroepiandrosterone sulfate + H2O <=> Dehydroepiandrosterone + Sulfate (R03404, EC 3.1.6.2). Catalysed by steryl-sulfatase: sts.
  Dehydroepiandrosterone <=> Dehydroepiandrosterone sulfate. 3'-Phosphoadenylyl sulfate + Dehydroepiandrosterone <=> Adenosine 3',5'-bisphosphate + Dehydroepiandrosterone sulfate (R03405, EC 2.8.2.2). Catalysed by alcohol sulfotransferase: sult2st2, 132984307.
  Estrone <=> Estradiol-17beta. Estradiol-17beta + NAD+ <=> Estrone + NADH + H+ (R02352, EC 1.1.1.62). Catalysed by 17beta-estradiol 17-dehydrogenase: hsd17b1 (132954051); 17beta-estradiol 17-dehydrogenase / very-long-chain 3-oxoacyl-CoA reductase: hsd17b12a (132972931), hsd20b2 (132988877), hsd17b12b (132993236); 17beta-estradiol 17-dehydrogenase / 3alpha(17beta)-hydroxysteroid dehydrogenase (NAD+): hsd17b2; 17beta-estradiol 17-dehydrogenase / 3beta-hydroxysteroid 3-dehydrogenase: hsd17b7, 132978874.
  Estradiol-17beta <=> 19-Oxotestosterone. 19-Oxotestosterone + Oxygen + [Reduced NADPH---hemoprotein reductase] <=> Estradiol-17beta + Formate + [Oxidized NADPH---hemoprotein reductase] + H2O (R03087, EC 1.14.14.14). Catalysed by aromatase: cyp19a1a, cyp19a1b.
  19-Oxotestosterone <=> 19-Hydroxytestosterone. 19-Hydroxytestosterone + [Reduced NADPH---hemoprotein reductase] + Oxygen <=> 19-Oxotestosterone + [Oxidized NADPH---hemoprotein reductase] + 2 H2O (R04761, EC 1.14.14.14). Catalysed by aromatase: cyp19a1a, cyp19a1b.
  19-Hydroxytestosterone <=> Testosterone. Testosterone + [Reduced NADPH---hemoprotein reductase] + Oxygen <=> 19-Hydroxytestosterone + [Oxidized NADPH---hemoprotein reductase] + H2O (R02501, EC 1.14.14.14). Catalysed by aromatase: cyp19a1a, cyp19a1b.
  Testosterone <=> Androstenediol. Testosterone + H+ + NADH <=> Androstenediol + NAD+ (R02499, EC 1.1.1.145, 5.3.3.1). Catalysed by 3beta-hydroxy-Delta5-steroid dehydrogenase / steroid Delta-isomerase: hsd3b1.
  Estriol <=> 16alpha-Hydroxyestrone. Estriol + NAD+ <=> 16alpha-Hydroxyestrone + NADH + H+ (R04681, EC 1.1.1.62). Catalysed by 17beta-estradiol 17-dehydrogenase: hsd17b1; 17beta-estradiol 17-dehydrogenase / very-long-chain 3-oxoacyl-CoA reductase: hsd17b12a, hsd20b2, hsd17b12b; 17beta-estradiol 17-dehydrogenase / 3alpha(17beta)-hydroxysteroid dehydrogenase (NAD+): hsd17b2; 17beta-estradiol 17-dehydrogenase / 3beta-hydroxysteroid 3-dehydrogenase: hsd17b7, 132978874.
  Estriol <=> 16alpha-Hydroxyestrone. Estriol + NADP+ <=> 16alpha-Hydroxyestrone + NADPH + H+ (R04682, EC 1.1.1.62). Catalysed by 17beta-estradiol 17-dehydrogenase: hsd17b1; 17beta-estradiol 17-dehydrogenase / very-long-chain 3-oxoacyl-CoA reductase: hsd17b12a, hsd20b2, hsd17b12b; 17beta-estradiol 17-dehydrogenase / 3alpha(17beta)-hydroxysteroid dehydrogenase (NAD+): hsd17b2; 17beta-estradiol 17-dehydrogenase / 3beta-hydroxysteroid 3-dehydrogenase: hsd17b7, 132978874.
  Estrone <=> Estradiol-17beta. Estradiol-17beta + NADP+ <=> Estrone + NADPH + H+ (R02353, EC 1.1.1.62). Catalysed by 17beta-estradiol 17-dehydrogenase: hsd17b1; 17beta-estradiol 17-dehydrogenase / very-long-chain 3-oxoacyl-CoA reductase: hsd17b12a, hsd20b2, hsd17b12b; 17beta-estradiol 17-dehydrogenase / 3alpha(17beta)-hydroxysteroid dehydrogenase (NAD+): hsd17b2; 17beta-estradiol 17-dehydrogenase / 3beta-hydroxysteroid 3-dehydrogenase: hsd17b7, 132978874.
  Estrone <=> 16alpha-Hydroxyestrone. Estrone + H+ + Oxygen + NADPH <=> 16alpha-Hydroxyestrone + NADP+ + H2O (R02356, EC 1.14.14.1). Catalysed by cytochrome P450 family 3 subfamily A: 132975546, 132975547, 132975549, 132975550, 132988237, 132988257, 132989299.
  Thymine <=> Thymidine. Thymidine + Orthophosphate <=> Thymine + 2-Deoxy-D-ribose 1-phosphate (R01570, EC 2.4.2.4). Catalysed by thymidine phosphorylase: tymp (132956516).
  Thymidine <=> dTMP. ATP + Thymidine <=> ADP + dTMP (R01567, EC 2.7.1.21). Catalysed by thymidine kinase: tk2 (132975778), tk1 (132983958).
  dTMP <=> dTDP. dTDP + H2O <=> dTMP + Orthophosphate (R02092, EC 3.6.1.5). Catalysed by apyrase: entpd1, entpd3.
  dTDP <=> dTTP. dTTP + H2O <=> dTDP + Orthophosphate (R02095, EC 3.6.1.5). Catalysed by apyrase: entpd1, entpd3.
  dTTP <=> dTMP. dTTP + H2O <=> dTMP + Diphosphate (R11323, EC 3.6.1.9, 3.6.1.-). Catalysed by ectonucleotide pyrophosphatase/phosphodiesterase family member 1/3: enpp1, 132991392; putative bifunctional nucleoside triphosphate pyrophosphatase / methyltransferase: asmtl.
  Thymidine <=> dTMP. dTMP + H2O <=> Thymidine + Orthophosphate (R01569, EC 3.1.3.5, 3.1.3.89). Catalysed by 5'-nucleotidase: 132955271, 132972953, nt5c2a, nt5c2b, nt5c1bb, nt5c1aa, nt5c2l1, 132993033; 5'-deoxynucleotidase: hddc2.
  iGb4-Cer + UDP-N-acetyl-D-galactosamine <=> (Gal)2 (GalNAc)2 (Glc)1 (Cer)1. UDP-N-acetyl-D-galactosamine + iGb4-Cer <=> UDP + G02977 (R11322, EC 2.4.1.88). Catalysed by globoside alpha-N-acetylgalactosaminyltransferase: 132977460, 132977570, 132995787.
  Thomsen-Friedenreich antigen <=> Sialyl T antigen. CMP-N-acetylneuraminate + Thomsen-Friedenreich antigen <=> CMP + Sialyl T antigen (R05913, EC 2.4.3.4). Catalysed by beta-galactoside alpha-2,3-sialyltransferase (sialyltransferase 4A): 132991183; beta-galactoside alpha-2,3-sialyltransferase (sialyltransferase 4B): st3gal2 (132973465).
  Sialyl T antigen <=> (Gal)1 (GalNAc)1 (Neu5Ac)2 (Ser/Thr)1. CMP-N-acetylneuraminate + Sialyl T antigen <=> CMP + G00027 (R05914, EC 2.4.3.3, 2.4.3.7). Catalysed by N-acetylgalactosaminide alpha-2,6-sialyltransferase (sialyltransferase 7C): st6galnac3 (132979381); N-acetylgalactosaminide alpha-2,6-sialyltransferase (sialyltransferase 7D): st6galnac4 (132992135); alpha-N-acetylgalactosaminide alpha-2,6-sialyltransferase (sialyltransferase 7A): 132955390, 132955916, 132976078; alpha-N-acetylgalactosaminide alpha-2,6-sialyltransferase (sialyltransferase 7B): st6galnac (132955155), 132955181, 132955399.
  (GalNAc)1 (GlcNAc)1 (Ser/Thr)1 <=> (Gal)1 (GalNAc)1 (GlcNAc)1 (Ser/Thr)1. UDP-D-galactose + G00031 <=> UDP + G00032 (R07628, EC 2.4.1.-). Catalysed by beta-1,4-galactosyltransferase 5: b4galt5.
  Biotin <=> Biotinyl-5'-AMP. ATP + Biotin <=> Diphosphate + Biotinyl-5'-AMP (R01074, EC 6.3.4.10, 6.3.4.11, 6.3.4.15, 6.3.4.9). Catalysed by biotin---protein ligase: hlcs (132988371).
